EColiCore2 (ECC2) (SysBioChalmers/GEM2CB_model): Alternate Carbon Metabolism
Organism: an organism or community that the file does not name
7 reactions.
The model file names no subsystems; reactions are grouped by the subsystem or pathway that their identifiers have in BiGG, VMH, KEGG or MetaCyc, so a group may be only a fragment of its pathway.

reaction | equation | compartment | EC | gene rule | PMID
A5PISO: Arabinose-5-phosphate isomerase | D-Ribulose5-phosphate <=> D-Arabinose5-phosphate | cytosol | 5.3.1.13 | - | -
GLYCTO4: Glycolate oxidase | 2-Demethylmenaquinone8 + Glycolate => 2-Demethylmenaquinol8 + glxBIO | cytosol | - | - | -
GLYK: Glycerol kinase | ATP + Glycerol => ADP + Glycerol3-phosphate + H+ | cytosol | 2.7.1.30 | - | -
G3PD2: Glycerol-3-phosphate dehydrogenase (NADP) | Glycerol3-phosphate + Nicotinamideadeninedinucleotidephosphate <=> Dihydroxyacetonephosphate + H+ + Nicotinamideadeninedinucleotidephosphate-reduced | cytosol | 1.1.1.94 | - | -
PPM: Phosphopentomutase | alpha-D-Ribose1-phosphate <=> alpha-D-Ribose5-phosphate | cytosol | 5.4.2, 5.4.2.2, 5.4.2.7 | - | -
GLYCDx: Glycerol dehydrogenase | Glycerol + Nicotinamideadeninedinucleotide => Dihydroxyacetone + H+ + Nicotinamideadeninedinucleotide-reduced | cytosol | 1.1.1.6 | - | -
TRSARr: Tartronate semialdehyde reductase | 2-Hydroxy-3-oxopropanoate + H+ + Nicotinamideadeninedinucleotide-reduced <=> (R)-Glycerate + Nicotinamideadeninedinucleotide | cytosol | 1.1.1, 1.1.1.60 | - | -